One subsystem of naiveB_SpecificModel_IMAT (HelikarLab/COMO), a genome-scale metabolic model of Homo sapiens: 8 reactions and 6 genes.

1. Methylenetetrahydrofolate Dehydrogenase (NAD), Mitochondrial, EC 1.5.1.5
   Nicotinamide Adenine Dinucleotide + 5,10-Methylenetetrahydrofolate ⇌ Nicotinamide Adenine Dinucleotide - Reduced + 5,10-Methenyltetrahydrofolate  (mitochondrion)
   Genes: MTHFD2
   Evidence: PMID 8218174

2. Methenyltetrahydrifikate Cyclohydrolase, Mitochondrial, EC 3.5.4.9
   Water + 5,10-Methenyltetrahydrofolate ⇌ 10-Formyltetrahydrofolate + Proton  (mitochondrion)
   Genes: MTHFD1L or MTHFD2
   Evidence: PMID 12937168

3. Methylenetetrahydrofolate Dehydrogenase (NADP), Mitochondrial, EC 1.5.1.5
   Nicotinamide Adenine Dinucleotide Phosphate + 5,10-Methylenetetrahydrofolate ⇌ Nicotinamide Adenine Dinucleotide Phosphate - Reduced + 5,10-Methenyltetrahydrofolate  (mitochondrion)
   Genes: MTHFD1L or MTHFD2 or MTHFD1
   Evidence: PMID 12937168, 8218174

4. 5, 10-Methylenetetrahydrofolatereductase (NADPH), EC 1.5.1.20
   2 Proton + Nicotinamide Adenine Dinucleotide Phosphate - Reduced + 5,10-Methylenetetrahydrofolate → Nicotinamide Adenine Dinucleotide Phosphate + 5-Methyltetrahydrofolate  (cytosol)
   Genes: MTHFR
   Note: absorbed folate undergoes conversion to 5-methyl-THF within the enterocytes.

5. 5-Methyltetrahydrofolate:NAD+ Oxidoreductase / Ec:1.5.1.20
   Nicotinamide Adenine Dinucleotide + 5-Methyltetrahydrofolate ⇌ 2 Proton + Nicotinamide Adenine Dinucleotide - Reduced + 5,10-Methylenetetrahydrofolate  (cytosol)
   Genes: MTHFR
   Evidence: PMID 1119805, 2383427

6. Methylenetetrahydrofolate Dehydrogenase (NADP), EC 1.5.1.5
   Nicotinamide Adenine Dinucleotide Phosphate + 5,10-Methylenetetrahydrofolate ⇌ Nicotinamide Adenine Dinucleotide Phosphate - Reduced + 5,10-Methenyltetrahydrofolate  (cytosol)
   Genes: MTHFD1 or MTHFR
   Evidence: PMID 2786332

7. Methenyltetrahydrofolate Cyclohydrolase, EC 3.5.4.9
   Water + 5,10-Methenyltetrahydrofolate ⇌ 10-Formyltetrahydrofolate + Proton  (cytosol)
   Genes: MTHFD1 or MTHFD2P1 or MTHFD2L
   Evidence: PMID 2786332

8. Methylenetetrahydrofolate Dehydrogenase (NAD), EC 1.5.1.5
   Nicotinamide Adenine Dinucleotide + 5,10-Methylenetetrahydrofolate ⇌ Nicotinamide Adenine Dinucleotide - Reduced + 5,10-Methenyltetrahydrofolate  (cytosol)
   Genes: MTHFD2P1 or MTHFD2L or MTHFD2
   Evidence: PMID 2786332

Genes: MTHFD1L, MTHFD2, MTHFD1, MTHFR, MTHFD2P1, MTHFD2L

Subsystem: Folate metabolism